One subsystem of reduced_model_S22 (LewisLabUCSD/iCHO3K), a genome-scale metabolic model of an organism or community that the file does not name: 6 reactions and 3 genes.

- 2 hydrogen peroxide -> 2 h2o + o2 in the cytosol. hydrogen-peroxide:hydrogen-peroxide oxidoreductase EC:1.11.1.6 (EC 1.11.1.21), encoded by Cat.
- 2 hydrogen peroxide -> 2 h2o + o2 in the mitochondrion. catalase (EC 1.11.1.21, 1.11.1.6), encoded by Cat.
- 2 H+ + 2 superoxide anion -> o2 + hydrogen peroxide in the cytosol. superoxide dismutase (EC 1.15.1.1), encoded by Sod1.
- 2 H+ + 2 superoxide anion -> o2 + hydrogen peroxide in the mitochondrion. superoxide dismutase (EC 1.15.1.1), encoded by Sod2.
- 2 H+ + 2 superoxide anion -> hydrogen peroxide + o2 in the nucleus. superoxide dismutase, nuclear (EC 1.15.1.1), encoded by Sod1.
- 2 H+ + 2 superoxide anion -> o2 + hydrogen peroxide in the peroxisome. superoxide dismutase, peroxisome (EC 1.15.1.1), encoded by Sod1.

Subsystem: ROS DETOXIFICATION